bin19.fa_assembly.RAST.mdl (vicru93/Community-scale-metabolic-modelling-in-AD): Alanine, aspartate and glutamate metabolism
Organism: an organism or community that the file does not name
14 reactions and 55 genes.
The model file names no subsystems; reactions are grouped by the subsystem or pathway that their identifiers have in BiGG, VMH, KEGG or MetaCyc, so a group may be only a fragment of its pathway.

1. Carbon-dioxide:ammonia ligase (ADP-forming,carbamate-phosphorylating), EC 6.3.4.16
   H2O + 2 ATP + CO2 + NH3 => 2 ADP + Phosphate + 3 H+ + Carbamoylphosphate  (cytosol)
   Genes: bin19.fa_assembly.RAST.CDS.2145_mRNA and bin19.fa_assembly.RAST.CDS.2145

2. (S)-1-pyrroline-5-carboxylate:NADP+ oxidoreductase, EC 1.5.1.12
   2 H2O + NADP + 1-Pyrroline-5-carboxylate <=> NADPH + L-Glutamate + H+  (cytosol)
   Genes: bin19.fa_assembly.RAST.CDS.3210

3. L-glutamine:D-fructose-6-phosphate isomerase (deaminating), EC 2.6.1.16
   L-Glutamine + D-fructose-6-phosphate <=> L-Glutamate + D-Glucosamine phosphate  (cytosol)
   Genes: bin19.fa_assembly.RAST.CDS.156_mRNA and bin19.fa_assembly.RAST.CDS.3118 and bin19.fa_assembly.RAST.CDS.969 and bin19.fa_assembly.RAST.CDS.969_mRNA and bin19.fa_assembly.RAST.CDS.3118_mRNA and bin19.fa_assembly.RAST.CDS.156

4. L-Glutamate:ammonia ligase (ADP-forming), EC 6.3.1.2
   ATP + NH3 + L-Glutamate => ADP + Phosphate + L-Glutamine + H+  (cytosol)
   Genes: (bin19.fa_assembly.RAST.CDS.1646_mRNA and bin19.fa_assembly.RAST.CDS.2144_mRNA and bin19.fa_assembly.RAST.CDS.1646 and bin19.fa_assembly.RAST.CDS.2144) or (bin19.fa_assembly.RAST.CDS.1908_mRNA and bin19.fa_assembly.RAST.CDS.369_mRNA and bin19.fa_assembly.RAST.CDS.1908 and bin19.fa_assembly.RAST.CDS.369)

5. L-aspartate:L-glutamine amido-ligase (AMP-forming), EC 6.3.5.4
   H2O + ATP + L-Aspartate + L-Glutamine => PPi + AMP + L-Glutamate + 2 H+ + L-Asparagine  (cytosol)
   Genes: bin19.fa_assembly.RAST.CDS.2188 and bin19.fa_assembly.RAST.CDS.718 and bin19.fa_assembly.RAST.CDS.718_mRNA and bin19.fa_assembly.RAST.CDS.2188_mRNA

6. L-Glutamate:NADP+ oxidoreductase (deaminating), EC 1.4.1.3, 1.4.1.4
   H2O + NADP + L-Glutamate <=> NADPH + NH3 + 2-Oxoglutarate + H+  (cytosol)
   Genes: (bin19.fa_assembly.RAST.CDS.1568 and bin19.fa_assembly.RAST.CDS.1568_mRNA) or (bin19.fa_assembly.RAST.CDS.2335 and bin19.fa_assembly.RAST.CDS.2335_mRNA and bin19.fa_assembly.RAST.CDS.218_mRNA and bin19.fa_assembly.RAST.CDS.218) or (bin19.fa_assembly.RAST.CDS.373_mRNA and bin19.fa_assembly.RAST.CDS.373)

7. L-Aspartate:2-oxoglutarate aminotransferase, EC 2.6.1.1
   2-Oxoglutarate + L-Aspartate <=> L-Glutamate + Oxaloacetate  (cytosol)
   Genes: (bin19.fa_assembly.RAST.CDS.1306 and bin19.fa_assembly.RAST.CDS.1693 and bin19.fa_assembly.RAST.CDS.1306_mRNA and bin19.fa_assembly.RAST.CDS.1922 and bin19.fa_assembly.RAST.CDS.1316 and bin19.fa_assembly.RAST.CDS.1454_mRNA and bin19.fa_assembly.RAST.CDS.1454 and bin19.fa_assembly.RAST.CDS.1475) or bin19.fa_assembly.RAST.CDS.1693 or (bin19.fa_assembly.RAST.CDS.1474 and bin19.fa_assembly.RAST.CDS.1474_mRNA)

8. L-Glutamate:NADP+ oxidoreductase (transaminating), EC 1.4.1.13
   NADP + 2 L-Glutamate <=> NADPH + 2-Oxoglutarate + L-Glutamine + H+  (cytosol)
   Genes: bin19.fa_assembly.RAST.CDS.373_mRNA and bin19.fa_assembly.RAST.CDS.373 and bin19.fa_assembly.RAST.CDS.218_mRNA and bin19.fa_assembly.RAST.CDS.2335 and bin19.fa_assembly.RAST.CDS.218 and bin19.fa_assembly.RAST.CDS.2335_mRNA

9. L-Glutamine amidohydrolase, EC 3.5.1.2, 3.5.1.38, 6.3.5.4, 6.3.5.5
   H2O + L-Glutamine => NH3 + L-Glutamate  (cytosol)
   Genes: bin19.fa_assembly.RAST.CDS.2458 and bin19.fa_assembly.RAST.CDS.2226 and bin19.fa_assembly.RAST.CDS.1136_mRNA and bin19.fa_assembly.RAST.CDS.1136 and bin19.fa_assembly.RAST.CDS.1626 and bin19.fa_assembly.RAST.CDS.1137 and bin19.fa_assembly.RAST.CDS.1137_mRNA and bin19.fa_assembly.RAST.CDS.2226_mRNA

10. L-Alanine:NAD+ oxidoreductase (deaminating), EC 1.4.1.1
   NADH + NH3 + Pyruvate + H+ => H2O + NAD + L-Alanine  (cytosol)

11. L-Aspartic acid:oxygen oxidoreductase (deaminating), EC 1.4.3.2, 1.4.3.16
   H2O + O2 + L-Aspartate => NH3 + H2O2 + Oxaloacetate  (cytosol)
   Genes: bin19.fa_assembly.RAST.CDS.1312_mRNA and bin19.fa_assembly.RAST.CDS.1312

12. 2-(Nomega-L-arginino)succinate arginine-lyase (fumarate-forming), EC 4.3.2.1
   L-Argininosuccinate <=> L-Arginine + Fumarate  (cytosol)
   Genes: bin19.fa_assembly.RAST.CDS.3013_mRNA and bin19.fa_assembly.RAST.CDS.3013 and bin19.fa_assembly.RAST.CDS.2778 and bin19.fa_assembly.RAST.CDS.2778_mRNA

13. L-Aspartate ammonia-lyase, EC 4.3.1.1, 3.5.1.38
   NH3 + Fumarate => L-Aspartate  (cytosol)

14. L-Citrulline:L-aspartate ligase (AMP-forming), EC 6.3.4.5
   ATP + L-Aspartate + Citrulline => PPi + AMP + 2 H+ + L-Argininosuccinate  (cytosol)
   Genes: bin19.fa_assembly.RAST.CDS.3012_mRNA and bin19.fa_assembly.RAST.CDS.3012